Arginine and proline metabolism in an organism or community that the file does not name
Subsystem of Metamodel_130_non_blocked (migp11/consistency-analysis), a genome-scale metabolic model of an organism or community that the file does not name. It holds 43 reactions.
The model file names no subsystems; reactions are grouped by the subsystem or pathway that their identifiers have in BiGG, VMH, KEGG or MetaCyc, so a group may be only a fragment of its pathway.

1. L-Arginine amidinohydrolase (rxn00394), EC 3.5.3.1
   L-Arginine + H2O ⇌ Ornithine + Urea  (cytosol)

2. L-Ornithine:2-oxo-acid aminotransferase (rxn00467), EC 2.6.1.13
   2-Oxoglutarate + Ornithine ⇌ L-Glutamate5-semialdehyde + DL-Glutaminic acid  (cytosol)

3. ATP:L-glutamate 5-phosphotransferase (rxn00179), EC 2.7.2.11
   ATP + H+ + DL-Glutaminic acid ⇌ L-Glutamyl 5-phosphate + ADP  (cytosol)

4. L-Glutamate-5-semialdehyde:NADP+ 5-oxidoreductase (phosphorylationg) (rxn02373), EC 1.2.1.41
   NADPH + L-Glutamyl 5-phosphate → Phosphate + L-Glutamate5-semialdehyde + NADP  (cytosol)

5. L-Glutamate 5-semialdehyde:NAD+ oxidoreductase (rxn00183), EC 1.2.1.88, 1.5.1.12
   NAD + L-Glutamate5-semialdehyde + H2O ⇌ 2 H+ + NADH + DL-Glutaminic acid  (cytosol)

6. Acetyl-CoA:L-glutamate N-acetyltransferase (rxn00192), EC 2.3.1.1
   Acetyl-CoA + DL-Glutaminic acid → N-Acetyl-L-glutamate + H+ + CoA  (cytosol)

7. N2-Acetyl-L-ornithine:L-glutamate N-acetyltransferase (rxn01636), EC 2.3.1.35
   N-Acetylornithine + DL-Glutaminic acid ⇌ N-Acetyl-L-glutamate + Ornithine  (cytosol)

8. N2-Acetyl-L-ornithine amidohydrolase (rxn00469), EC 3.5.1.14, 3.5.1.16
   H2O + N-Acetylornithine ⇌ Ornithine + Acetate  (cytosol)

9. L-Ornithine carboxy-lyase (rxn00470), EC 4.1.1.17
   H+ + Ornithine → CO2 + Putrescine  (cytosol)

10. putrescine:2-oxoglutarate aminotransferase (rxn00856), EC 2.6.1.29, 2.6.1.82
   Putrescine + 2-Oxoglutarate ⇌ 4-Aminobutanal + DL-Glutaminic acid  (cytosol)

11. N-succinyl-L-glutamate amidohydrolase (rxn00291), EC 3.5.1.96
   H2O + N-Succinyl-L-glutamate ⇌ Succinate + DL-Glutaminic acid  (cytosol)

12. N2-Acetyl-L-ornithine:2-oxoglutarate aminotransferase (rxn01637), EC 2.6.1.11
   2-Oxoglutarate + N-Acetylornithine ⇌ 2-Acetamido-5-oxopentanoate + DL-Glutaminic acid  (cytosol)

13. N2-succinyl-L-ornithine:2-oxoglutarate 5-aminotransferase (rxn02944), EC 2.6.1.13, 2.6.1.81
   2-Oxoglutarate + N2-Succinyl-L-ornithine ⇌ N-Succinyl-L-glutamate 5-semialdehyde + DL-Glutaminic acid  (cytosol)

14. N-succinyl-L-glutamate 5-semialdehyde:NAD+ oxidoreductase (rxn03422), EC 1.2.1.-, 1.2.1.71
   NAD + H2O + N-Succinyl-L-glutamate 5-semialdehyde ⇌ NADH + 2 H+ + N-Succinyl-L-glutamate  (cytosol)

15. 4-Aminobutyraldehyde:NAD+ oxidoreductase (rxn01459), EC 1.2.1.3
   4-Aminobutanal + NADP + H2O ⇌ 2 H+ + NADPH + GABA  (cytosol)

16. 4-aminobutanal:NAD+ 1-oxidoreductase (rxn01851), EC 1.2.1.-, 1.2.1.19, 1.2.1.3
   NAD + 4-Aminobutanal + H2O ⇌ GABA + 2 H+ + NADH  (cytosol)

17. Agmatine amidinohydrolase (rxn00858), EC 3.5.3.11
   Agmatine + H2O ⇌ Urea + Putrescine  (cytosol)

18. Urea:carbon-dioxide ligase (ADP-forming) (rxn00560), EC 6.3.4.6
   Urea + ATP + H2CO3 → Phosphate + ADP + Allophanate + H+  (cytosol)

19. Urea-1-carboxylate amidohydrolase (rxn00002), EC 3.5.1.54
   3 H+ + Allophanate + H2O → 2 NH3 + 2 CO2  (cytosol)

20. L-Ornithine ammonia-lyase(cyclizing) (rxn00471), EC 4.3.1.12
   Ornithine → L-Proline + NH3 + H+  (cytosol)

21. L-Proline:NAD+ 5-oxidoreductase (rxn00929), EC 1.5.1.2
   NAD + L-Proline ⇌ NADH + H+ + 1-Pyrroline-5-carboxylate  (cytosol)

22. L-Proline:NADP+ 5-oxidoreductase (rxn00931), EC 1.5.1.2
   L-Proline + NADP ⇌ 1-Pyrroline-5-carboxylate + H+ + NADPH  (cytosol)

23. Proline dehydrogenase (rxn09188), EC 1.5.99.8
   L-Proline + FAD ⇌ FADH2 + 1-Pyrroline-5-carboxylate  (cytosol)

24. L-Proline,2-oxoglutarate:oxygen oxidoreductase (4-hydroxylating) (rxn00932), EC 1.14.11.2, 1.14.11.57
   L-Proline + 2-Oxoglutarate + O2 → CO2 + Succinate + trans-4-Hydroxy-L-proline  (cytosol)

25. trans-4-Hydroxy-L-proline:NAD+ 5-oxidoreductase (rxn02356), EC 1.5.1.2
   NAD + trans-4-Hydroxy-L-proline ⇌ NADH + H+ + 3-Hydroxy-L-1-pyrroline-5-carboxylate  (cytosol)

26. trans-4-Hydroxy-L-proline:NADP+ 5-oxidoreductase (rxn02358), EC 1.5.1.2
   NADP + trans-4-Hydroxy-L-proline ⇌ 3-Hydroxy-L-1-pyrroline-5-carboxylate + H+ + NADPH  (cytosol)

27. trans-4-Hydroxy-L-proline:NAD+ oxidoreductase (rxn02359), EC 1.5.-.-
   trans-4-Hydroxy-L-proline + FAD ⇌ 3-Hydroxy-L-1-pyrroline-5-carboxylate + FADH2  (cytosol)

28. trans-4-Hydroxy-L-proline 2-epimerase (rxn02360), EC 5.1.1.8
   trans-4-Hydroxy-L-proline ⇌ cis-4-Hydroxy-D-proline  (cytosol)

29. cis-4-Hydroxy-D-proline:oxygen oxidoreductase (deaminating) (rxn02946), EC 1.4.3.3
   cis-4-Hydroxy-D-proline + O2 → H2O2 + 1-Pyrroline-4-hydroxy-2-carboxylate  (cytosol)

30. 1-Pyrroline-4-hydroxy-2-carboxylate aminohydrolase (decyclizing) (rxn01635), EC 3.5.4.22
   H2O + H+ + 1-Pyrroline-4-hydroxy-2-carboxylate ⇌ 2,5-Dioxopentanoate + NH3  (cytosol)

31. Carbamoyl-phosphate:L-ornithine carbamoyltransferase (rxn01019), EC 2.1.3.3
   Ornithine + Carbamoylphosphate ⇌ Citrulline + Phosphate + 2 H+  (cytosol)

32. ATP:N-acetyl-L-glutamate 5-phosphotransferase (rxn01917), EC 2.7.2.8
   ATP + H+ + N-Acetyl-L-glutamate ⇌ n-acetylglutamyl-phosphate + ADP  (cytosol)

33. N-Acetyl-L-glutamate-5-semialdehyde:NADP+ 5-oxidoreductase (rxn02465), EC 1.2.1.38
   n-acetylglutamyl-phosphate + NADPH → 2-Acetamido-5-oxopentanoate + NADP + Phosphate  (cytosol)

34. L-glutamate 5-semialdehyde dehydratase (spontaneous) (rxn02374)
   L-Glutamate5-semialdehyde → H+ + 1-Pyrroline-5-carboxylate + H2O  (cytosol)

35. L-Arginine iminohydrolase (rxn00395), EC 3.5.3.6
   L-Arginine + H2O → Citrulline + NH3  (cytosol)

36. L-Arginine,NADPH:oxygen oxidoreductase (nitric-oxide-forming) (rxn00400), EC 1.14.13.39
   L-Arginine + O2 + NADPH → NADP + N-(omega)-Hydroxyarginine + H2O  (cytosol)

37. L-Arginine carboxy-lyase (rxn00405), EC 4.1.1.19
   L-Arginine + H+ → CO2 + Agmatine  (cytosol)

38. Agmatine iminohydrolase (rxn01029), EC 3.5.3.12
   Agmatine + H2O → N-Carbamoylputrescine + NH3  (cytosol)

39. N-Carbamoylputrescine amidohydrolase (rxn00853), EC 3.5.1.53
   2 H+ + H2O + N-Carbamoylputrescine → Putrescine + NH3 + CO2  (cytosol)

40. succinyl-CoA:L-arginine N2-succinyltransferase (rxn00601), EC 2.3.1.109
   L-Arginine + Succinyl-CoA → N2-Succinyl-L-arginine + H+ + CoA  (cytosol)

41. N2-succinyl-L-arginine iminohydrolase (decarboxylating) (rxn02927), EC 2.6.1.69, 3.5.3.23
   N2-Succinyl-L-arginine + 2 H+ + 2 H2O → 2 NH3 + N2-Succinyl-L-ornithine + CO2  (cytosol)

42. rxn05126, EC 1.2.1.-
   gamma-glutamyl-gamma-butyraldehyde + NAD + H2O ⇌ gamma-Glutamyl-GABA + 2 H+ + NADH  (cytosol)

43. gamma-glutamyl-gamma aminobutyric acid dehydrogenase (rxn05127), EC 1.2.1.-
   gamma-glutamyl-gamma-butyraldehyde + NADP + H2O ⇌ gamma-Glutamyl-GABA + 2 H+ + NADPH  (cytosol)